A KEGG organism pathway
Organism: Microchaete diplosiphon (Prokaryotes > Bacteria > Cyanobacteriota > Microchaete)
The steps and any description are KEGG's general ones. This genome's genes are matched to them by orthology.
Only part of this genome's gene assignments is listed here. (part 2 of 2)

Reaction sequence 12
8) Adenosine-GDP-cobinamide + alpha-Ribazole => Cobamide coenzyme. Cobamide coenzyme + GMP <=> Adenosine-GDP-cobinamide + alpha-Ribazole (R05223, EC 2.7.8.26). Catalysed by adenosylcobinamide-GDP ribazoletransferase: cobS (NIES3275_75480).

Reaction sequence 13 (genes listed for only part of it)
1) Malonyl-[acyl-carrier protein] => Malonyl-[acp] methyl ester. Reaction R09543.
2) Malonyl-[acp] methyl ester => 3-Ketoglutaryl-[acp] methyl ester. Malonyl-[acp] methyl ester + Malonyl-[acyl-carrier protein] <=> 3-Ketoglutaryl-[acp] methyl ester + CO2 + Acyl-carrier protein (R10115, EC 2.3.1.179). Catalysed by 3-oxoacyl-[acyl-carrier-protein] synthase II: NIES3275_08030, NIES3275_61320.
3) 3-Ketoglutaryl-[acp] methyl ester => 3-Hydroxyglutaryl-[acp] methyl ester. 3-Ketoglutaryl-[acp] methyl ester + NADPH + H+ <=> 3-Hydroxyglutaryl-[acp] methyl ester + NADP+ (R10116, EC 1.1.1.100). Catalysed by 3-oxoacyl-[acyl-carrier protein] reductase: NIES3275_52280, NIES3275_65820, fabG (NIES3275_69800).
4) 3-Hydroxyglutaryl-[acp] methyl ester => Enoylglutaryl-[acp] methyl ester. 3-Hydroxyglutaryl-[acp] methyl ester <=> Enoylglutaryl-[acp] methyl ester + H2O (R10117, EC 4.2.1.59). Catalysed by 3-hydroxyacyl-[acyl-carrier-protein] dehydratase: NIES3275_26200.
5) Enoylglutaryl-[acp] methyl ester => Glutaryl-[acp] methyl ester. Enoylglutaryl-[acp] methyl ester + NADPH + H+ <=> Glutaryl-[acp] methyl ester + NADP+ (R10118, EC 1.3.1.10). Catalysed by enoyl-[acyl-carrier protein] reductase I: NIES3275_54790.
6) Glutaryl-[acp] methyl ester => 3-Ketopimeloyl-[acp] methyl ester. Glutaryl-[acp] methyl ester + Malonyl-[acyl-carrier protein] <=> 3-Ketopimeloyl-[acp] methyl ester + CO2 + Acyl-carrier protein (R10119, EC 2.3.1.179). Catalysed by 3-oxoacyl-[acyl-carrier-protein] synthase II: NIES3275_08030, NIES3275_61320.
7) 3-Ketopimeloyl-[acp] methyl ester => 3-Hydroxypimeloyl-[acp] methyl ester. 3-Ketopimeloyl-[acp] methyl ester + NADPH + H+ <=> 3-Hydroxypimeloyl-[acp] methyl ester + NADP+ (R10120, EC 1.1.1.100). Catalysed by 3-oxoacyl-[acyl-carrier protein] reductase: NIES3275_52280, NIES3275_65820, fabG.
8) 3-Hydroxypimeloyl-[acp] methyl ester => Enoylpimeloyl-[acp] methyl ester. 3-Hydroxypimeloyl-[acp] methyl ester <=> Enoylpimeloyl-[acp] methyl ester + H2O (R10121, EC 4.2.1.59). Catalysed by 3-hydroxyacyl-[acyl-carrier-protein] dehydratase: NIES3275_26200.
9) Enoylpimeloyl-[acp] methyl ester => Pimeloyl-[acyl-carrier protein] methyl ester. Enoylpimeloyl-[acp] methyl ester + NADPH + H+ <=> Pimeloyl-[acyl-carrier protein] methyl ester + NADP+ (R10122, EC 1.3.1.10). Catalysed by enoyl-[acyl-carrier protein] reductase I: NIES3275_54790.
10) Pimeloyl-[acyl-carrier protein] methyl ester => Pimeloyl-[acyl-carrier protein]. Reaction R09725.

Reaction sequence 14 (genes listed for only part of it)
1) Uroporphyrinogen III => Precorrin 2. Reaction R03194 (NIES3275_09280, NIES3275_39310), as in step 1 of reaction sequence 10.
2) Precorrin 2 => Precorrin 3A. S-Adenosyl-L-methionine + Precorrin 2 <=> S-Adenosyl-L-homocysteine + Precorrin 3A + H+ (R03948, EC 2.1.1.130). Catalysed by precorrin-2/cobalt-factor-2 C20-methyltransferase: NIES3275_13970.
3) Precorrin 3A => Precorrin 3B. Reaction R05217.
4) Precorrin 3B => Precorrin 4. S-Adenosyl-L-methionine + Precorrin 3B <=> S-Adenosyl-L-homocysteine + Precorrin 4 (R05180, EC 2.1.1.131). Catalysed by cobalt-precorrin 5A hydrolase / cobalt-factor III methyltransferase / precorrin-3B C17-methyltransferase: NIES3275_04680.
5) Precorrin 4 => Precorrin 5. S-Adenosyl-L-methionine + Precorrin 4 <=> S-Adenosyl-L-homocysteine + Precorrin 5 (R05181, EC 2.1.1.133). Catalysed by precorrin-4/cobalt-precorrin-4 C11-methyltransferase: NIES3275_24770.
6) Precorrin 5 => Precorrin 6X. Reaction R05219.
7) Precorrin 6X => Precorrin 6Y. Precorrin 6Y + NADP+ <=> Precorrin 6X + NADPH + H+ (R05150, EC 1.3.1.54). Catalysed by precorrin-6A/cobalt-precorrin-6A reductase: NIES3275_15220.
8) Precorrin 6Y => Precorrin 8X. 2 S-Adenosyl-L-methionine + Precorrin 6Y <=> 2 S-Adenosyl-L-homocysteine + Precorrin 8X + CO2 (R05149, EC 2.1.1.132). Catalysed by precorrin-6B C5,15-methyltransferase / cobalt-precorrin-6B C5,C15-methyltransferase: NIES3275_09410.
9) Precorrin 8X <=> Hydrogenobyrinate (R05177, EC 5.4.99.61). Catalysed by precorrin-8X/cobalt-precorrin-8 methylmutase: NIES3275_12840, NIES3275_42940.
10) Hydrogenobyrinate => Hydrogenobyrinate a,c diamide. Reaction R05224.
11) Hydrogenobyrinate a,c diamide => Cob(II)yrinate a,c diamide. Hydrogenobyrinate a,c diamide + Cobalt ion + ATP + H2O <=> Cob(II)yrinate a,c diamide + Orthophosphate + ADP + H+ (R05227, EC 6.6.1.2). Catalysed by cobaltochelatase CobN: NIES3275_20350.

Reaction sequence 15
1) L-Glutamine => Carbamoyl phosphate. 2 ATP + L-Glutamine + HCO3- + H2O <=> 2 ADP + Orthophosphate + L-Glutamate + Carbamoyl phosphate (R00575, EC 6.3.5.5). Catalysed by carbamoyl-phosphate synthase large subunit: carB (NIES3275_37060); carbamoyl-phosphate synthase small subunit: NIES3275_74300.
2) Carbamoyl phosphate => N-Carbamoyl-L-aspartate. Carbamoyl phosphate + L-Aspartate <=> Orthophosphate + N-Carbamoyl-L-aspartate (R01397, EC 2.1.3.2). Catalysed by aspartate carbamoyltransferase catalytic subunit: pyrB (NIES3275_26000).
3) N-Carbamoyl-L-aspartate => (S)-Dihydroorotate. (S)-Dihydroorotate + H2O <=> N-Carbamoyl-L-aspartate (R01993, EC 3.5.2.3). Catalysed by dihydroorotase: NIES3275_52170, NIES3275_61100.
4) (S)-Dihydroorotate => Orotate. (S)-Dihydroorotate + Quinone <=> Orotate + Hydroquinone (R01868, EC 1.3.5.2). Catalysed by dihydroorotate dehydrogenase: NIES3275_25000.
5) Orotate + 5-Phospho-alpha-D-ribose 1-diphosphate => Orotidine 5'-phosphate. Orotidine 5'-phosphate + Diphosphate <=> Orotate + 5-Phospho-alpha-D-ribose 1-diphosphate (R01870, EC 2.4.2.10). Catalysed by orotate phosphoribosyltransferase: NIES3275_60770; uridine monophosphate synthetase: NIES3275_54490.
6) Orotidine 5'-phosphate => UMP. Orotidine 5'-phosphate <=> UMP + CO2 (R00965, EC 4.1.1.23). Catalysed by orotidine-5'-phosphate decarboxylase: NIES3275_00850; uridine monophosphate synthetase: NIES3275_54490.

Reaction sequence 16 (genes listed for only part of it)
1) Sulfur-carrier protein => Adenylyl-[sulfur-carrier protein]. Reaction R07459.
2) Adenylyl-[sulfur-carrier protein] => Thiocarboxy-[sulfur-carrier protein]. Reaction R07461.
3) New starting compound: L-Tyrosine => Iminoglycine. Reaction R10246.
4) 1-Deoxy-D-xylulose 5-phosphate + Iminoglycine + Thiocarboxy-[sulfur-carrier protein] => 2-[(2R,5Z)-2-Carboxy-4-methylthiazol-5(2H)-ylidene]ethyl phosphate. 1-Deoxy-D-xylulose 5-phosphate + Iminoglycine + Thiocarboxy-[sulfur-carrier protein] <=> 2-[(2R,5Z)-2-Carboxy-4-methylthiazol-5(2H)-ylidene]ethyl phosphate + Sulfur-carrier protein + 2 H2O (R10247, EC 2.8.1.10). Catalysed by thiazole synthase: thiG (NIES3275_08640).
5) 2-[(2R,5Z)-2-Carboxy-4-methylthiazol-5(2H)-ylidene]ethyl phosphate => 2-(2-Carboxy-4-methylthiazol-5-yl)ethyl phosphate. Reaction R09977.
6) New starting compound: Aminoimidazole ribotide => 4-Amino-2-methyl-5-(phosphooxymethyl)pyrimidine. Aminoimidazole ribotide + S-Adenosyl-L-methionine <=> 4-Amino-2-methyl-5-(phosphooxymethyl)pyrimidine + 5'-Deoxyadenosine + L-Methionine + Formate + CO (R03472, EC 4.1.99.17). Catalysed by phosphomethylpyrimidine synthase: NIES3275_60740.
7) 4-Amino-2-methyl-5-(phosphooxymethyl)pyrimidine => 4-Amino-5-hydroxymethyl-2-methylpyrimidine diphosphate. ATP + 4-Amino-2-methyl-5-(phosphooxymethyl)pyrimidine <=> ADP + 4-Amino-5-hydroxymethyl-2-methylpyrimidine diphosphate (R04509, EC 2.7.4.7). Catalysed by hydroxymethylpyrimidine/phosphomethylpyrimidine kinase: NIES3275_60910.
8) 4-Amino-5-hydroxymethyl-2-methylpyrimidine diphosphate + 2-(2-Carboxy-4-methylthiazol-5-yl)ethyl phosphate => Thiamin monophosphate. 4-Amino-5-hydroxymethyl-2-methylpyrimidine diphosphate + 2-(2-Carboxy-4-methylthiazol-5-yl)ethyl phosphate <=> Thiamin monophosphate + Diphosphate + CO2 (R10712, EC 2.5.1.3). Catalysed by thiamine-phosphate pyrophosphorylase: NIES3275_01870.
9) Thiamin monophosphate => Thiamin diphosphate. ATP + Thiamin monophosphate <=> ADP + Thiamin diphosphate (R00617, EC 2.7.4.16). Catalysed by thiamine-monophosphate kinase: NIES3275_27110.

Reaction sequence 17 (genes listed for only part of it)
1) L-Valine <=> 3-Methyl-2-oxobutanoic acid. Reaction R01214.
2) 3-Methyl-2-oxobutanoic acid => 2-Dehydropantoate. 5,10-Methylenetetrahydrofolate + 3-Methyl-2-oxobutanoic acid + H2O <=> Tetrahydrofolate + 2-Dehydropantoate (R01226, EC 2.1.2.11). Catalysed by 3-methyl-2-oxobutanoate hydroxymethyltransferase: NIES3275_59420.
3) 2-Dehydropantoate => (R)-Pantoate. (R)-Pantoate + NADP+ <=> 2-Dehydropantoate + NADPH + H+ (R02472, EC 1.1.1.169). Catalysed by 2-dehydropantoate 2-reductase: NIES3275_09550.
4) New starting compound: L-Aspartate => beta-Alanine. L-Aspartate <=> beta-Alanine + CO2 (R00489, EC 4.1.1.11). Catalysed by aspartate 1-decarboxylase: NIES3275_06110.
5) (R)-Pantoate + beta-Alanine => Pantothenate. ATP + (R)-Pantoate + beta-Alanine <=> AMP + Diphosphate + Pantothenate (R02473, EC 6.3.2.1). Catalysed by pantoate ligase / CMP/dCMP kinase: NIES3275_13710.

Reaction sequence 18 (genes listed for only part of it)
1) Tetrahydrofolate => 5,10-Methylenetetrahydrofolate. 5,10-Methylenetetrahydrofolate + Glycine + H2O <=> Tetrahydrofolate + L-Serine (R00945, EC 2.1.2.1). Catalysed by glycine hydroxymethyltransferase: NIES3275_62490.
2) 5,10-Methylenetetrahydrofolate <=> 5,10-Methenyltetrahydrofolate. 5,10-Methylenetetrahydrofolate + NADP+ <=> 5,10-Methenyltetrahydrofolate + NADPH (R01220, EC 1.5.1.5). Catalysed by methylenetetrahydrofolate dehydrogenase (NADP+) / methenyltetrahydrofolate cyclohydrolase: NIES3275_16950.
3) 5,10-Methenyltetrahydrofolate <=> 10-Formyltetrahydrofolate. 5,10-Methenyltetrahydrofolate + H2O <=> 10-Formyltetrahydrofolate + H+ (R01655, EC 3.5.4.9). Catalysed by methylenetetrahydrofolate dehydrogenase (NADP+) / methenyltetrahydrofolate cyclohydrolase: NIES3275_16950.
4) 10-Formyltetrahydrofolate => Tetrahydrofolate. Reaction R00943.

Further reactions
Chorismate <=> 4-Hydroxybenzoate. 4-Hydroxybenzoate + Pyruvate <=> Chorismate (R01302, EC 4.1.3.40). Catalysed by chorismate lyase: NIES3275_05340.
4-Hydroxybenzoate + all-trans-Polyprenyl diphosphate => 4-Hydroxy-3-polyprenylbenzoate. all-trans-Polyprenyl diphosphate + 4-Hydroxybenzoate <=> 4-Hydroxy-3-polyprenylbenzoate + Diphosphate (R05000, EC 2.5.1.39). Catalysed by 4-hydroxybenzoate polyprenyltransferase: NIES3275_62020.
4-Hydroxy-3-polyprenylbenzoate => 2-Polyprenylphenol. 2-Polyprenylphenol + CO2 <=> 4-Hydroxy-3-polyprenylbenzoate (R04985, EC 4.1.1.98). Catalysed by 4-hydroxy-3-polyprenylbenzoate decarboxylase: NIES3275_34790; flavin prenyltransferase: NIES3275_64130.
2-Polyprenyl-6-methoxyphenol => 2-Methoxy-6-all-trans-polyprenyl-1,4-benzoquinol. 2-Polyprenyl-6-methoxyphenol + Oxygen <=> 2-Methoxy-6-all-trans-polyprenyl-1,4-benzoquinol + H2O (R12658, EC 1.14.13.-). Catalysed by 2-octaprenyl-6-methoxyphenol hydroxylase: NIES3275_36070.
Coproporphyrin III => Fe-coproporphyrin III. Fe-coproporphyrin III + 2 H+ <=> Coproporphyrin III + Fe2+ (R11329, EC 4.99.1.9). Catalysed by protoporphyrin/coproporphyrin ferrochelatase: NIES3275_53660, NIES3275_62540.
L-Kynurenine => 3-Hydroxy-L-kynurenine. L-Kynurenine + Oxygen + NADPH + H+ <=> 3-Hydroxy-L-kynurenine + NADP+ + H2O (R01960, EC 1.14.13.9). Catalysed by kynurenine 3-monooxygenase: NIES3275_41790.
D-Fructose 6-phosphate => D-Mannose 6-phosphate. D-Mannose 6-phosphate <=> D-Fructose 6-phosphate (R00772, EC 5.3.1.8). Catalysed by mannose-6-phosphate isomerase: NIES3275_03140, NIES3275_38080.
D-Mannose 1-phosphate => GDP-mannose. GTP + D-Mannose 1-phosphate <=> Diphosphate + GDP-mannose (R00885, EC 2.7.7.13). Catalysed by mannose-1-phosphate guanylyltransferase: NIES3275_63880.
7,8-Dihydroneopterin => 6-(Hydroxymethyl)-7,8-dihydropterin. 7,8-Dihydroneopterin <=> Glycolaldehyde + 6-(Hydroxymethyl)-7,8-dihydropterin (R03504, EC 4.1.2.25). Catalysed by 7,8-dihydroneopterin aldolase/epimerase/oxygenase: NIES3275_59650.
6-(Hydroxymethyl)-7,8-dihydropterin => Dihydropteroate. 6-(Hydroxymethyl)-7,8-dihydropterin + 4-Aminobenzoate <=> Dihydropteroate + H2O (R03066, EC 2.5.1.15). Catalysed by dihydropteroate synthase: NIES3275_54730.
6-Hydroxymethyl-7,8-dihydropterin diphosphate => Dihydropteroate. 6-Hydroxymethyl-7,8-dihydropterin diphosphate + 4-Aminobenzoate <=> Diphosphate + Dihydropteroate (R03067, EC 2.5.1.15). Catalysed by dihydropteroate synthase: NIES3275_54730.
Dihydropteroate => Dihydrofolate. ATP + Dihydropteroate + L-Glutamate <=> ADP + Orthophosphate + Dihydrofolate (R02237, EC 6.3.2.12, 6.3.2.17). Catalysed by dihydrofolate synthase / folylpolyglutamate synthase: NIES3275_50750.
UDP-glucose => UDP-glucuronate. UDP-glucose + H2O + 2 NAD+ <=> UDP-glucuronate + 2 NADH + 2 H+ (R00286, EC 1.1.1.22). Catalysed by UDPglucose 6-dehydrogenase: NIES3275_60450.
2-Oxo-3-hydroxy-4-phosphobutanoate <=> O-Phospho-4-hydroxy-L-threonine. O-Phospho-4-hydroxy-L-threonine + 2-Oxoglutarate <=> 2-Oxo-3-hydroxy-4-phosphobutanoate + L-Glutamate (R05085, EC 2.6.1.52). Catalysed by phosphoserine aminotransferase: NIES3275_41860.
3-Amino-2-oxopropyl phosphate => Pyridoxine phosphate. 3-Amino-2-oxopropyl phosphate + 1-Deoxy-D-xylulose 5-phosphate <=> Pyridoxine phosphate + Orthophosphate + 2 H2O (R05838, EC 2.6.99.2). Catalysed by pyridoxine 5-phosphate synthase: NIES3275_17030.
Pyridoxine phosphate => Pyridoxal phosphate. Pyridoxine phosphate + Oxygen <=> Hydrogen peroxide + Pyridoxal phosphate (R00278, EC 1.4.3.5). Catalysed by pyridoxamine 5'-phosphate oxidase: NIES3275_43260, NIES3275_63850.
D-4'-Phosphopantothenate => (R)-4'-Phosphopantothenoyl-L-cysteine. CTP + D-4'-Phosphopantothenate + L-Cysteine <=> CMP + Diphosphate + (R)-4'-Phosphopantothenoyl-L-cysteine (R04231, EC 6.3.2.5). Catalysed by phosphopantothenoylcysteine decarboxylase / phosphopantothenate---cysteine ligase: NIES3275_14300.
(R)-4'-Phosphopantothenoyl-L-cysteine => Pantetheine 4'-phosphate. (R)-4'-Phosphopantothenoyl-L-cysteine <=> Pantetheine 4'-phosphate + CO2 (R03269, EC 4.1.1.36). Catalysed by phosphopantothenoylcysteine decarboxylase / phosphopantothenate---cysteine ligase: NIES3275_14300.
5-Amino-6-(1-D-ribitylamino)uracil => 5-Amino-5-(4-hydroxybenzyl)-6-(D-ribitylimino)-5,6-dihydrouracil. 5-Amino-6-(1-D-ribitylamino)uracil + L-Tyrosine + S-Adenosyl-L-methionine <=> 5-Amino-5-(4-hydroxybenzyl)-6-(D-ribitylimino)-5,6-dihydrouracil + Iminoglycine + L-Methionine + 5'-Deoxyadenosine (R12161, EC 2.5.1.147). Catalysed by 5-amino-6-(D-ribitylamino)uracil---L-tyrosine 4-hydroxyphenyl transferase: NIES3275_61510.
5-Amino-5-(4-hydroxybenzyl)-6-(D-ribitylimino)-5,6-dihydrouracil => 7,8-Didemethyl-8-hydroxy-5-deazariboflavin. 5-Amino-5-(4-hydroxybenzyl)-6-(D-ribitylimino)-5,6-dihydrouracil + S-Adenosyl-L-methionine <=> 7,8-Didemethyl-8-hydroxy-5-deazariboflavin + Ammonia + L-Methionine + 5'-Deoxyadenosine (R12162, EC 4.3.1.32). Catalysed by 7,8-didemethyl-8-hydroxy-5-deazariboflavin synthase: NIES3275_44620.
7,8-Diaminononanoate => Dethiobiotin. ATP + 7,8-Diaminononanoate + CO2 <=> ADP + Orthophosphate + Dethiobiotin (R03182, EC 6.3.3.3). Catalysed by dethiobiotin synthetase: NIES3275_55140.
(2R)-O-Phospho-3-sulfolactate => (2R)-3-Sulfolactate. (2R)-O-Phospho-3-sulfolactate + H2O <=> (2R)-3-Sulfolactate + Orthophosphate (R05789, EC 3.1.3.71). Catalysed by 2-phosphosulfolactate phosphatase: NIES3275_13210, NIES3275_68260.
Pantothenate => D-4'-Phosphopantothenate. ATP + Pantothenate <=> ADP + D-4'-Phosphopantothenate (R03018, EC 2.7.1.33). Catalysed by type III pantothenate kinase: NIES3275_37510.
Dephospho-CoA => CoA. ATP + Dephospho-CoA <=> ADP + CoA (R00130, EC 2.7.1.24). Catalysed by dephospho-CoA kinase: NIES3275_39320.
3-Aminopropanal => beta-Alanine. 3-Aminopropanal + NAD+ + H2O <=> beta-Alanine + NADH + H+ (R00904, EC 1.2.1.3). Catalysed by aldehyde dehydrogenase (NAD+): NIES3275_29570.
gamma-L-Glutamyl-L-cysteine => Glutathione. ATP + gamma-L-Glutamyl-L-cysteine + Glycine <=> ADP + Orthophosphate + Glutathione (R00497, EC 6.3.2.3). Catalysed by glutathione synthase: NIES3275_66700.
2-Methyl-6-solanyl-1,4-benzoquinol => Plastoquinol-9. S-Adenosyl-L-methionine + 2-Methyl-6-solanyl-1,4-benzoquinol <=> S-Adenosyl-L-homocysteine + Plastoquinol-9 (R10709, EC 2.1.1.295). Catalysed by MPBQ/MSBQ methyltransferase: NIES3275_57580.
Chorismate => 4-Amino-4-deoxychorismate. Chorismate + L-Glutamine <=> 4-Amino-4-deoxychorismate + L-Glutamate (R01716, EC 2.6.1.85). Catalysed by para-aminobenzoate synthetase component I: NIES3275_24010.
4-Amino-4-deoxychorismate => 4-Aminobenzoate. 4-Amino-4-deoxychorismate <=> 4-Aminobenzoate + Pyruvate (R05553, EC 4.1.3.38). Catalysed by 4-amino-4-deoxychorismate lyase: NIES3275_74740.
Heme => Heme O. Heme + H2O + trans,trans-Farnesyl diphosphate <=> Heme O + Diphosphate (R07411, EC 2.5.1.141). Catalysed by heme o synthase: NIES3275_20060.
Heme O => Heme A. Heme O + H2O + 2 Acceptor <=> Heme A + 2 Reduced acceptor (R07412, EC 1.17.99.9). Catalysed by heme a synthase: NIES3275_20070.
GTP => 7,8-Dihydroneopterin 3'-triphosphate. GTP + H2O <=> 7,8-Dihydroneopterin 3'-triphosphate + Formate (R00424, EC 3.5.4.16). Catalysed by GTP cyclohydrolase IA: NIES3275_24490, folE (NIES3275_62200).
7,8-Dihydroneopterin 3'-triphosphate => 6-Pyruvoyltetrahydropterin. 7,8-Dihydroneopterin 3'-triphosphate <=> 6-Pyruvoyltetrahydropterin + Triphosphate (R04286, EC 4.2.3.12). Catalysed by 6-pyruvoyltetrahydropterin/6-carboxytetrahydropterin synthase: NIES3275_38400, NIES3275_42090.
4-Methyl-5-(2-phosphooxyethyl)thiazole + 4-Amino-5-hydroxymethyl-2-methylpyrimidine diphosphate => Thiamin monophosphate. 4-Amino-5-hydroxymethyl-2-methylpyrimidine diphosphate + 4-Methyl-5-(2-phosphooxyethyl)thiazole <=> Diphosphate + Thiamin monophosphate (R03223, EC 2.5.1.3). Catalysed by thiamine-phosphate pyrophosphorylase: NIES3275_01870.
NAD+ => NADP+. ATP + NAD+ <=> ADP + NADP+ (R00104, EC 2.7.1.23). Catalysed by NAD+ kinase: NIES3275_30780, NIES3275_41320.
Tetrahydrofolate <=> THF-L-glutamate. ATP + Tetrahydrofolate + L-Glutamate <=> ADP + Orthophosphate + THF-L-glutamate (R00942, EC 6.3.2.17). Catalysed by dihydrofolate synthase / folylpolyglutamate synthase: NIES3275_50750.
Thiamine => 5-(2-Hydroxyethyl)-4-methylthiazole + 4-Amino-5-hydroxymethyl-2-methylpyrimidine. Thiamine + H2O <=> 4-Amino-5-hydroxymethyl-2-methylpyrimidine + 5-(2-Hydroxyethyl)-4-methylthiazole + H+ (R02133, EC 3.5.99.2). Catalysed by thiaminase (transcriptional activator TenA): NIES3275_30800.
4-Amino-5-hydroxymethyl-2-methylpyrimidine => 4-Amino-2-methyl-5-(phosphooxymethyl)pyrimidine. ATP + 4-Amino-5-hydroxymethyl-2-methylpyrimidine <=> ADP + 4-Amino-2-methyl-5-(phosphooxymethyl)pyrimidine (R03471, EC 2.7.1.49). Catalysed by hydroxymethylpyrimidine/phosphomethylpyrimidine kinase: NIES3275_60910.
Enzyme N6-(dihydrolipoyl)lysine <=> Enzyme N6-(lipoyl)lysine. Enzyme N6-(dihydrolipoyl)lysine + NAD+ <=> Enzyme N6-(lipoyl)lysine + NADH + H+ (R07618, EC 1.8.1.4). Catalysed by dihydrolipoyl dehydrogenase: NIES3275_41250.
L-Methionine => S-Adenosyl-L-methionine. Orthophosphate + Diphosphate + S-Adenosyl-L-methionine <=> ATP + L-Methionine + H2O (R00177, EC 2.5.1.6). Catalysed by S-adenosylmethionine synthetase: NIES3275_49560.
Nicotinate => Nicotinate D-ribonucleotide. Nicotinate D-ribonucleotide + Diphosphate + ADP + Orthophosphate <=> Nicotinate + 5-Phospho-alpha-D-ribose 1-diphosphate + ATP + H2O + H+ (R01724, EC 6.3.4.21). Catalysed by nicotinate phosphoribosyltransferase: NIES3275_28910.
Cob(I)alamin => Cobamide coenzyme. ATP + Cob(I)alamin <=> Triphosphate + Cobamide coenzyme (R01492, EC 2.5.1.17). Catalysed by cob(I)alamin adenosyltransferase: NIES3275_64630; cob(I)alamin adenosyltransferase: NIES3275_01520, NIES3275_02280.
3-(4-Hydroxyphenyl)pyruvate => Homogentisate. 3-(4-Hydroxyphenyl)pyruvate + Oxygen <=> Homogentisate + CO2 (R02521, EC 1.13.11.27). Catalysed by 4-hydroxyphenylpyruvate dioxygenase: NIES3275_31210.
L-Cysteine => [Enzyme]-S-sulfanylcysteine. [Enzyme]-cysteine + L-Cysteine <=> [Enzyme]-S-sulfanylcysteine + L-Alanine (R07460, EC 2.8.1.7). Catalysed by cysteine desulfurase: NIES3275_27790, NIES3275_41710, NIES3275_53740, NIES3275_70290.
Octanoic acid => [Lipoyl-carrier protein E2]-N6-octanoyl-L-lysine. ATP + Octanoic acid + Lipoyl-carrier protein E2 <=> [Lipoyl-carrier protein E2]-N6-octanoyl-L-lysine + AMP + Diphosphate (R12429, EC 6.3.1.20). Catalysed by lipoate---protein ligase: NIES3275_04540.
THF-polyglutamate <=> THF-polyglutamate. ATP + THF-polyglutamate(n) + L-Glutamate <=> ADP + Orthophosphate + THF-polyglutamate(n+1) (R04241, EC 6.3.2.17). Catalysed by dihydrofolate synthase / folylpolyglutamate synthase: NIES3275_50750.

Other genes on the map
NIES3275_51560: 2-amino-4-hydroxy-6-hydroxymethyldihydropteridine pyrophosphokinase [K00950; EC 2.7.6.3]

Name of this pathway: Biosynthesis of cofactors - Microchaete diplosiphon
KEGG pathway mdp01240

Modules complete in this genome
Tocopherol/tocotorienol biosynthesis, homogentisate + phytyl/geranylgeranyl-PP => tocopherol/tocotorienol (M00112)
Adenine ribonucleotide biosynthesis, IMP => ADP,ATP (M00049)
Pyrimidine ribonucleotide biosynthesis, UMP => UDP/UTP,CDP/CTP (M00052)
NAD biosynthesis, aspartate => quinolinate => NAD (M00115)
Heme biosynthesis, plants and bacteria, glutamate => heme (M00121)
Lipoic acid biosynthesis, plants and bacteria, octanoyl-ACP => dihydrolipoyl-E2/H (M00881)
Molybdenum cofactor biosynthesis, GTP => molybdenum cofactor (M00880)
Phylloquinone biosynthesis, chorismate (+ phytyl-PP) => phylloquinol (M00932)
Biotin biosynthesis, BioU pathway, pimeloyl-ACP/CoA => biotin (M00950)
